KBase model GCF_000165905.1: Propanoate metabolism
Organism: Bifidobacterium bifidum PRL2010
4 reactions and 4 genes.
The model file names no subsystems; reactions are grouped by the subsystem or pathway that their identifiers have in BiGG, VMH, KEGG or MetaCyc, so a group may be only a fragment of its pathway.

- CoA + 2-Oxobutyrate ⇌ Formate + Propionyl-CoA in the cytosol. propanoyl-CoA:formate C-propanoyltransferase (EC 2.3.1.-, 2.3.1.54), encoded by BBPR_1235.
- Phosphate + Propionyl-CoA ⇌ CoA + Propionyl phosphate in the cytosol. propanoyl-CoA:phosphate propanoyltransferase (EC 2.3.1.-, 2.3.1.222, 2.3.1.8), encoded by BBPR_0759.
- ATP + Propionate ⇌ ADP + Propionyl phosphate in the cytosol. ATP:propanoate phosphotransferase (EC 2.7.2.1, 2.7.2.15), encoded by BBPR_0758.
- NAD + 1,2-Propanediol ⇌ NADH + H+ + L-Lactaldehyde in the cytosol. Propane-1,2-diol:NAD+ oxidoreductase (EC 1.1.1.77), encoded by BBPR_1454.

Genes: BBPR_1235, BBPR_0759, BBPR_1454, BBPR_0758